One subsystem of Lactobacillus rhamnosus strain Lrh14 (Tjmoutinho/Lactobacillus), a genome-scale metabolic model of Lacticaseibacillus rhamnosus: 4 reactions and 3 genes.
The model file names no subsystems; reactions are grouped by the subsystem or pathway that their identifiers have in BiGG, VMH, KEGG or MetaCyc, so a group may be only a fragment of its pathway.

1. rxn04779, EC 3.5.4.-
   H2O + H+ + Cyromazine <=> NH3 + N-Cyclopropylammeline  (cytosol)
   Genes: 47715_._167_._peg_._659

2. rxn04780, EC 3.5.4.-
   H2O + H+ + N-Cyclopropylammeline <=> NH3 + N-Cyclopropylammelide  (cytosol)
   Genes: 47715_._167_._peg_._659

3. rxn04781, EC 3.5.4.-
   H2O + H+ + N-Cyclopropylammelide <=> Cyanuric acid + Cyclopropylamine  (cytosol)
   Genes: 47715_._167_._peg_._659

4. biuret amidohydrolase, EC 3.5.1.84
   H2O + Biuret <=> NH3 + Allophanate  (cytosol)
   Genes: 47715_._167_._peg_._2968 or 47715_._167_._peg_._953

Genes: 47715_._167_._peg_._659, 47715_._167_._peg_._2968, 47715_._167_._peg_._953

Subsystem: Atrazine degradation